Organism: Methylobacterium mesophilicum SR1.6/6
Category: Metabolite Pathway / Metabolic
Propagated by homology from SMP0002125

Summary
The degradation of methylglyoxal starts with methylglyoxal being degraded by interacting with glutathione and a glyoxalase resulting in the release of a (R)-S-lactoylglutatione. This compound in turn reacts with a water molecule through a glyoxalase II resulting in the releas of glutathione, a hydrogen ion and an R-lactate. The R-lactate in turn reacts with an ubiquinone through a D-lactate dehydrogenase resulting in the release of an ubiquinol and a pyruvate which can then be incorporated the pyruvate metabolism

Pathway: Methylglyoxal Degradation I (SMP0296093)